A KEGG organism pathway
Organism: Methylomonas sp. UP202 (Prokaryotes > Bacteria > other Gammaproteobacteria > Methylomonas)
Genes are placed on KEGG's reference pathway by orthology. The organism may not use every step.
Only part of this genome's gene assignments is listed here.

Interactions and regulation (reference wiring, genes placed by orthology)
  nifS/QC632_19240 [iscS] activates QC632_07315 [TST].
  nifS/QC632_19240 [iscS] activates QC632_02600 [moeB].
  tusD activates tusC and QC632_03070 [tusE].
  QC632_03070 [tusE] activates mnmA/QC632_22065 [mnmA] by binding.

Genes
  mnmA (QC632_17680): (GenBank) tRNA 2-thiouridine(34) synthase MnmA [K00566; EC 2.8.1.13]
  QC632_22065: tRNA (5-methylaminomethyl-2-thiouridylate)-methyltransferase [K00566; EC 2.8.1.13]
  QC632_07315: sulfurtransferase [K01011; EC 2.8.1.1, 2.8.1.2]
  QC632_00345: molybdenum cofactor biosynthesis protein MoaE [K03635; EC 2.8.1.12]
  moaC (QC632_00355): (GenBank) cyclic pyranopterin monophosphate synthase MoaC [K03637; EC 4.6.1.17]
  moaB (QC632_22720): (GenBank) molybdenum cofactor biosynthesis protein B [K03638; EC 2.7.7.75]
  moaA (QC632_22900): (GenBank) GTP 3',8-cyclase MoaA [K03639; EC 4.1.99.22]
  QC632_19240: cysteine desulfurase family protein [K04487; EC 2.8.1.7]
  nifS (QC632_20630): (GenBank) cysteine desulfurase NifS [K04487; EC 2.8.1.7]
  tusD (QC632_10565): tRNA 2-thiouridine synthesizing protein D [K07235; EC 2.8.1.-]
  tusC (QC632_10570): tRNA 2-thiouridine synthesizing protein C [K07236]
  QC632_03070: TusE/DsrC/DsvC family sulfur relay protein [K11179; EC 2.8.1.-]
  QC632_02600: molybdopterin-synthase adenylyltransferase MoeB [K21029; EC 2.7.7.80]

This pathway is Sulfur relay system - Methylomonas sp. UP202.
KEGG pathway meup04122
Class: Genetic Information Processing > Folding, sorting and degradation
